Lactobacillus plantarum strain DSM 20246 (Tjmoutinho/Lactobacillus): Cysteine and methionine metabolism
Organism: Lactiplantibacillus plantarum
17 reactions and 18 genes.
The model file names no subsystems; reactions are grouped by the subsystem or pathway that their identifiers have in BiGG, VMH, KEGG or MetaCyc, so a group may be only a fragment of its pathway.

- Acetyl-CoA + L-Serine => CoA + O-Acetyl-L-serine in the cytosol. acetyl-CoA:L-serine O-acetyltransferase (EC 2.3.1.30), encoded by 1590_._346_._peg_._2422.
- H2O + 5-Methylthioadenosine <=> Adenine + 5-Methylthio-D-ribose in the cytosol. Methylthioadenosine methylthioribohydrolase (EC 3.2.2.16, 3.2.2.9), encoded by 1590_._346_._peg_._1063 and 1590_._346_._peg_._1063.
- H2O + S-Adenosyl-homocysteine <=> Adenine + S-Ribosylhomocysteine in the cytosol. S-Adenosyl-L-homocysteine homocysteinylribohydrolase (EC 3.2.2.9), encoded by 1590_._346_._peg_._1063 and 1590_._346_._peg_._1063.
- H2O + L-Cysteine => NH3 + Pyruvate + H+ + H2S in the cytosol. L-Cysteine hydrogen-sulfide-lyase (deaminating; pyruvate-forming) (EC 4.1.99.1, 4.4.1.1, 4.4.1.28), encoded by 1590_._346_._peg_._2423.
- H2S + O-Succinyl-L-homoserine => Succinate + Homocysteine in the cytosol. O4-succinyl-L-homoserine:hydrogen sulfide S-(3-amino-3-carboxypropyl)transferase (EC 2.5.1.-, 2.5.1.48), encoded by 1590_._346_._peg_._2248.
- S-Adenosyl-L-methionine + Homocysteine => S-Adenosyl-homocysteine + L-Methionine + H+ in the cytosol. S-Adenosyl-L-methionine:L-homocysteine S-methyltransferase (EC 2.1.1.10), encoded by 1590_._346_._peg_._1639.
- H2O + S-Adenosyl-homocysteine <=> Homocysteine + Adenosine in the cytosol. S-Adenosyl-L-homocysteine hydrolase (EC 3.3.1.1), encoded by 1590_._346_._peg_._191.
- Homocysteine + 5-Methyltetrahydropteroyltri-L-glutamate <=> L-Methionine + Tetrahydropteroyltri-L-glutamate in the cytosol. 5-Methyltetrahydropteroyltri-L-glutamate:L-homocysteine S-methyltransferase (EC 2.1.1.14), encoded by 1590_._346_._peg_._3143 or 1590_._346_._peg_._370.
- H2O + ATP + L-Methionine => Phosphate + PPi + S-Adenosyl-L-methionine + H+ in the cytosol. ATP:L-methionine S-adenosyltransferase (EC 2.5.1.6), encoded by 1590_._346_._peg_._1642.
- L-Glutamate + 4-methylthio 2-oxobutyrate <=> 2-Oxoglutarate + L-Methionine in the cytosol. 2-keto-4-methylthiobutyrate transamination (EC 2.6.1.5, 2.6.1.57), encoded by 1590_._346_._peg_._2505.
- H2S + O-Acetyl-L-homoserine => Acetate + Homocysteine in the cytosol. O-acetyl-L-homoserine:hydrogen sulfide S-(3-amino-3-carboxypropyl)transferase (EC 2.5.1.49, 4.2.99.10), encoded by 1590_._346_._peg_._2248.
- L-Cysteine + O-Acetyl-L-homoserine <=> Acetate + H+ + Cystathionine in the cytosol. O-Acetyl-L-homoserine succinate-lyase (adding cysteine) (EC 2.5.1.48), encoded by 1590_._346_._peg_._2753.
- Acetyl-CoA + L-Homoserine <=> CoA + O-Acetyl-L-homoserine in the cytosol. Acetyl-CoA:L-homoserine O-acetyltransferase (EC 2.3.1.31), encoded by 1590_._346_._peg_._749.
- H2S2O3 + O-Acetyl-L-homoserine + trdrd => Acetate + H+ + Sulfite + Homocysteine + trdox in the cytosol. O-acetyl-L-homoserine acetate-lyase (L-homocysteine forming), encoded by 1590_._346_._peg_._2248.
- NAD + 3-Mercaptolactate <=> NADH + H+ + Mercaptopyruvate in the cytosol. 3-Mercaptolactate:NAD+ oxidoreductase (EC 1.1.1.27), encoded by 1590_._346_._peg_._1015 or 1590_._346_._peg_._1537 or 1590_._346_._peg_._2143 or 1590_._346_._peg_._2514 or 1590_._346_._peg_._757.
- Succinyl-CoA + L-Homoserine => CoA + O-Succinyl-L-homoserine in the cytosol. Succinyl-CoA:L-homoserine O-succinyltransferase (EC 2.3.1.46), encoded by 1590_._346_._peg_._2249.
- H2O + O-Succinyl-L-homoserine => NH3 + Succinate + H+ + 2-Oxobutyrate in the cytosol. O-Succinyl-L-homoserine succinate-lyase (deaminating; 2-oxobutanoate-forming) (EC 2.5.1.48, 4.3.1.-), encoded by 1590_._346_._peg_._2753.